GCA_000828055.2 (dienerlab/2026_strain_course): partial TCA cycle (obligate autotrophs)
Organism: an organism or community that the file does not name
28 reactions and 18 genes.

reaction | equation | compartment | EC | gene rule | PMID
rxn00251_c0: phosphate:oxaloacetate carboxy-lyase (adding phosphate;phosphoenolpyruvate-forming) | H2O + CO2 + Phosphoenolpyruvate => Phosphate + H+ + Oxaloacetate | cytosol | 4.1.1.31 | CP010523_2_4969 | -
rxn00256_c0: acetyl-CoA:oxaloacetate C-acetyltransferase (thioester-hydrolysing) | H2O + Acetyl-CoA + Oxaloacetate => H+ + CoA + Citrate | cytosol | 2.3.3.3, 2.3.3.16, 2.3.3.1 | CP010523_2_3642 or CP010523_2_3891 | -
rxn00973_c0: citrate hydroxymutase | Citrate <=> Isocitrate | cytosol | 4.2.1.3 | CP010523_2_3004 or CP010523_2_4250 | -
rxn00198_c0: Isocitrate:NADP+ oxidoreductase (decarboxylating) | NADP + Isocitrate => CO2 + NADPH + 2-Oxoglutarate | cytosol | 1.1.1.42 | CP010523_2_3231 | -
rxn01387_c0: Isocitrate:NADP+ oxidoreductase (decarboxylating) | NADP + Isocitrate <=> H+ + NADPH + Oxalosuccinate | cytosol | 1.1.1.42 | CP010523_2_3231 | -
rxn00199_c0: oxalosuccinate carboxy-lyase (2-oxoglutarate-forming) | H+ + Oxalosuccinate => CO2 + 2-Oxoglutarate | cytosol | 1.1.1.42 | CP010523_2_3231 | -
rxn15278_c0: Isocitrate:NADP+ oxidoreductase | NADP + D-threo-Isocitric acid <=> H+ + NADPH + Oxalosuccinate | cytosol | 1.1.1.42 | CP010523_2_3231 | -
rxn15279_c0: Isocitrate:NADP+ oxidoreductase | NADP + D-erythro-Isocitric acid <=> H+ + NADPH + Oxalosuccinate | cytosol | 1.1.1.42 | CP010523_2_3231 | -
rxn01388_c0: isocitrate hydro-lyase (cis-aconitate-forming) | Isocitrate <=> H2O + cis-Aconitate | cytosol | 4.2.1.3 | CP010523_2_3004 or CP010523_2_4250 | -
rxn00974_c0: citrate hydro-lyase (cis-aconitate-forming) | Citrate <=> H2O + cis-Aconitate | cytosol | 4.2.1.3 | CP010523_2_3004 or CP010523_2_4250 | -
rxn15280_c0: isocitrate hydro-lyase (cis-aconitate-forming) | D-threo-Isocitric acid <=> H2O + cis-Aconitate | cytosol | 4.2.1.3 | CP010523_2_3004 or CP010523_2_4250 | -
rxn15281_c0: isocitrate hydro-lyase (cis-aconitate-forming) | D-erythro-Isocitric acid <=> H2O + cis-Aconitate | cytosol | 4.2.1.3 | CP010523_2_3004 or CP010523_2_4250 | -
rxn15171_c0: citrate hydroxymutase | Citrate <=> D-threo-Isocitric acid | cytosol | 4.2.1.3 | CP010523_2_3004 or CP010523_2_4250 | -
rxn15022_c0: Isocitrate:NADP+ oxidoreductase (decarboxylating) | NADP + D-threo-Isocitric acid => CO2 + NADPH + 2-Oxoglutarate | cytosol | 1.1.1.42 | CP010523_2_3231 | -
rxn15172_c0: citrate hydroxymutase | Citrate <=> D-erythro-Isocitric acid | cytosol | 4.2.1.3 | CP010523_2_3004 or CP010523_2_4250 | -
rxn15023_c0: Isocitrate:NADP+ oxidoreductase (decarboxylating) | NADP + D-erythro-Isocitric acid => CO2 + NADPH + 2-Oxoglutarate | cytosol | 1.1.1.42 | CP010523_2_3231 | -
rxn00264_c0: (S)-Malate:oxygen oxidoreductase | O2 + L-Malate => H2O2 + Oxaloacetate | cytosol | 1.1.5.4 | CP010523_2_1481 or CP010523_2_2698 | -
rxn00799_c0: (S)-malate hydro-lyase (fumarate-forming) | L-Malate <=> H2O + Fumarate | cytosol | 4.2.1.2 | CP010523_2_2705 or CP010523_2_2735 or CP010523_2_2736 or CP010523_2_4713 | -
rxn08527_c0: fumarate reductase | Fumarate + Menaquinol 8 => Succinate + Menaquinone 8 | cytosol | 1.3.5.1 | (CP010523_2_1216 or CP010523_2_3639 or CP010523_2_4688 or CP010523_2_4689) and CP010523_2_4690 and CP010523_2_4691 | -
rxn09272_c0: fumarate reductase complex (i.e. FRD, involved in anaerobic respiration, repressed in aerobic respiration) | Succinate + Ubiquinone-8 => Fumarate + Ubiquinol-8 | cytosol | 1.3.5.1 | (CP010523_2_1216 or CP010523_2_3639 or CP010523_2_4688 or CP010523_2_4689) and CP010523_2_4690 and CP010523_2_4691 | -
rxn08528_c0: fumarate reductase | Fumarate + 2-Demethylmenaquinol 8 => Succinate + 2-Demethylmenaquinone 8 | cytosol | 1.3.5.1 | (CP010523_2_1216 or CP010523_2_3639 or CP010523_2_4688 or CP010523_2_4689) and CP010523_2_4690 and CP010523_2_4691 | -
rxn09417_c0: Succinic dehydrogenase | Succinate + Ubiquinone-6 => Fumarate + Ubiquinol-6 | cytosol | 1.3.5.1 | (CP010523_2_1216 or CP010523_2_3639 or CP010523_2_4688 or CP010523_2_4689) and CP010523_2_4690 and CP010523_2_4691 | -
rxn10619_c0: fumarate reductase | Fumarate + Menaquinol6 => Succinate + Menaquinone6 | cytosol | 1.3.5.1 | (CP010523_2_1216 or CP010523_2_3639 or CP010523_2_4688 or CP010523_2_4689) and CP010523_2_4690 and CP010523_2_4691 | -
rxn13706_c0: succinate dehydrogenase (menaquinol 7:0 proton) | Fumarate [cytosol] + mql7 [extracellular space] <=> Succinate [cytosol] + Menaquinone 7 [extracellular space] | several | 1.3.5.1 | (CP010523_2_1216 or CP010523_2_3639 or CP010523_2_4688 or CP010523_2_4689) and CP010523_2_4690 and CP010523_2_4691 | -
rxn10985_c0: MDH4 | L-Malate + Menaquinone6 => Oxaloacetate + Menaquinol6 | cytosol | 1.1.5.4 | CP010523_2_1481 or CP010523_2_2698 | -
rxn13707_c0: succinate dehydrogenase (methylmenaquinol 7: 0proton) | Fumarate [cytosol] + methymenaquinol 7 [extracellular space] => Succinate [cytosol] + methylmenaquinone 7 [extracellular space] | several | 1.3.5.1 | (CP010523_2_1216 or CP010523_2_3639 or CP010523_2_4688 or CP010523_2_4689) and CP010523_2_4690 and CP010523_2_4691 | -
rxn08901_c0: Malate dehydrogenase (menaquinone 8 as acceptor) | L-Malate + Menaquinone 8 => Oxaloacetate + Menaquinol 8 | cytosol | 1.1.5.4 | CP010523_2_1481 or CP010523_2_2698 | -
rxn08900_c0: FAD-dependent malate dehydrogenase | L-Malate + Ubiquinone-8 => Oxaloacetate + Ubiquinol-8 | cytosol | 1.1.5.4 | CP010523_2_1481 or CP010523_2_2698 | -

Genes: CP010523_2_3231, CP010523_2_4969, CP010523_2_3642, CP010523_2_3891, CP010523_2_1481, CP010523_2_2698, CP010523_2_2705, CP010523_2_2735, CP010523_2_2736, CP010523_2_4713, CP010523_2_3004, CP010523_2_4250, CP010523_2_1216, CP010523_2_3639, CP010523_2_4688, CP010523_2_4689, CP010523_2_4690, CP010523_2_4691